A KEGG organism pathway
Organism: Prunus persica (peach) (Eukaryotes > Plants > Eudicots > Rose family) (part 3 of 5)
The steps and any description are KEGG's general ones. This genome's genes are matched to them by orthology.

## Reaction sequence 39 (genes listed for only part of it)
8) 3-Epihydroxy-2'-deoxymugineic acid <=> 3-Epihydroxymugineic acid. Reaction R12826. No gene is listed for this step.

## Reaction sequence 40
1) Chorismate <=> Prephenate. Reaction R01715 (18783912, 18790892, 18792295), as in step 1 of reaction sequence 31.
2) Prephenate <=> Phenylpyruvate. Prephenate <=> Phenylpyruvate + H2O + CO2 (R01373, EC 4.2.1.51, 4.2.1.91). Catalysed by arogenate/prephenate dehydratase: 18772753, 18774516, 18778538.
3) Phenylpyruvate <=> L-Phenylalanine. L-Phenylalanine + 2-Oxoglutarate <=> Phenylpyruvate + L-Glutamate (R00694, EC 2.6.1.1, 2.6.1.5, 2.6.1.9). Catalysed by aspartate aminotransferase, chloroplastic: 18791014; tyrosine aminotransferase: 18765981, 18766018, 18780545; histidinol-phosphate aminotransferase: 18774982; aspartate aminotransferase, cytoplasmic: 18789734, 18792440; aspartate aminotransferase, mitochondrial: 18783045; bifunctional aspartate aminotransferase and glutamate/aspartate-prephenate aminotransferase: 18772763.

## Reaction sequence 41 (genes listed for only part of it)
1) L-Tryptophan <=> Tryptamine. L-Tryptophan <=> Tryptamine + CO2 (R00685, EC 4.1.1.105, 4.1.1.28). Catalysed by aromatic-L-amino-acid/L-tryptophan decarboxylase: 18766828, 18774593, 18779575, 18779803, 18782580.
2) Tryptamine <=> Serotonin. Reaction R12659. No gene is listed for this step.
3) Serotonin <=> N-Acetylserotonin. Acetyl-CoA + Serotonin <=> CoA + N-Acetylserotonin (R02911, EC 2.3.1.87). Catalysed by aralkylamine N-acetyltransferase: 18775586, 18793399.
4) N-Acetylserotonin <=> Melatonin. S-Adenosyl-L-methionine + N-Acetylserotonin <=> S-Adenosyl-L-homocysteine + Melatonin (R03130, EC 2.1.1.4). Catalysed by caffeic acid 3-O-methyltransferase / acetylserotonin O-methyltransferase / flavone 3'-O-methyltransferase: 18776084, 18784868, 18786300, 18786738, 18786962, 18787303, 18790301; acetylserotonin O-methyltransferase, plant: 109947814, 109948178, 109948539, 18766324, 18766547, 18767531, 18768114, 18768170, 18783409.

## Reaction sequence 42
1) p-Coumaroyl-CoA <=> Isoliquiritigenin. p-Coumaroyl-CoA + 3 Malonyl-CoA + NADPH + H+ <=> Isoliquiritigenin + 4 CoA + 3 CO2 + NADP+ + H2O (R06568, EC 2.3.1.170). Catalysed by chalcone synthase: 18766147, 18789485, 18793306.
2) Isoliquiritigenin <=> Liquiritigenin (R06556, EC 5.5.1.6). Catalysed by chalcone isomerase: 18784995, 18786520.

## Further reactions
- trans,trans-Farnesyl diphosphate <=> Presqualene diphosphate. 2 trans,trans-Farnesyl diphosphate <=> Diphosphate + Presqualene diphosphate (R00702, EC 2.5.1.21). Catalysed by farnesyl-diphosphate farnesyltransferase: 18766621.
- Presqualene diphosphate <=> Squalene. Presqualene diphosphate + NADPH + H+ <=> Diphosphate + Squalene + NADP+ (R02872, EC 2.5.1.21). Catalysed by farnesyl-diphosphate farnesyltransferase: 18766621.
- Squalene <=> (S)-2,3-Epoxysqualene. Squalene + Oxygen + [Reduced NADPH---hemoprotein reductase] <=> (S)-2,3-Epoxysqualene + [Oxidized NADPH---hemoprotein reductase] + H2O (R02874, EC 1.14.14.17). Catalysed by squalene monooxygenase: 18766762, 18767485, 18768153, 18775060, 18793889.
- Lanosterol <=> 4,4-Dimethyl-5alpha-cholesta-8,14,24-trien-3beta-ol. Lanosterol + 3 [Reduced NADPH---hemoprotein reductase] + 3 Oxygen <=> 4,4-Dimethyl-5alpha-cholesta-8,14,24-trien-3beta-ol + Formate + 3 [Oxidized NADPH---hemoprotein reductase] + 4 H2O (R05640, EC 1.14.14.154). Catalysed by sterol 14alpha-demethylase: 18790148.
- 4,4-Dimethyl-5alpha-cholesta-8,14,24-trien-3beta-ol <=> 14-Demethyllanosterol. 14-Demethyllanosterol + NADP+ <=> 4,4-Dimethyl-5alpha-cholesta-8,14,24-trien-3beta-ol + NADPH + H+ (R05639, EC 1.3.1.70). Catalysed by Delta14-sterol reductase: 18766276, 18771694.
- Zymosterol <=> Fecosterol. S-Adenosyl-L-methionine + Zymosterol <=> S-Adenosyl-L-homocysteine + Fecosterol (R04427, EC 2.1.1.41). Catalysed by sterol 24-C-methyltransferase: 18785581.
- Vindoline + Catharanthine <=> 3',4'-Anhydrovinblastine (R05858). Catalysed by peroxidase PRX1: 18768241.
- (S)-Scoulerine <=> Isocorypalmine. S-Adenosyl-L-methionine + (S)-Scoulerine <=> S-Adenosyl-L-homocysteine + Isocorypalmine (R03835, EC 2.1.1.117). Catalysed by (S)-scoulerine 9-O-methyltransferase: 18780355.
- Isopentenyl phosphate <=> Isopentenyl diphosphate. ATP + Isopentenyl phosphate <=> ADP + Isopentenyl diphosphate (R10093, EC 2.7.4.26). Catalysed by isopentenyl phosphate kinase: 18789342.
- (S)-2,3-Epoxysqualene <=> beta-Amyrin (R06469, EC 5.4.99.39). Catalysed by beta-amyrin synthase: 18781703, 18784434.
- beta-Amyrin <=> Oleanolic acid. beta-Amyrin + 3 Oxygen + 3 [Reduced NADPH---hemoprotein reductase] <=> Oleanolic acid + 3 [Oxidized NADPH---hemoprotein reductase] + 4 H2O (R10924, EC 1.14.14.126). Catalysed by beta-amyrin 28-monooxygenase: 18774379, 18778487, 18780496, 18780695, 18791516.
- (+)-Pinoresinol <=> Lariciresinol. Lariciresinol + NADP+ <=> (+)-Pinoresinol + NADPH + H+ (R10225, EC 1.23.1.1). Catalysed by pinoresinol/lariciresinol reductase: 18775767, 18775835, 18776245, 18777823, 18778052.
- Lariciresinol <=> Secoisolariciresinol. Secoisolariciresinol + NADP+ <=> Lariciresinol + NADPH + H+ (R10226, EC 1.23.1.2). Catalysed by pinoresinol/lariciresinol reductase: 18775767, 18775835, 18776245, 18777823, 18778052.
- 4-Hydroxybenzoate + all-trans-Polyprenyl diphosphate <=> 4-Hydroxy-3-polyprenylbenzoate. all-trans-Polyprenyl diphosphate + 4-Hydroxybenzoate <=> 4-Hydroxy-3-polyprenylbenzoate + Diphosphate (R05000, EC 2.5.1.39). Catalysed by 4-hydroxybenzoate polyprenyltransferase: 18781045, 18789410, 18793931.
- 2-Methoxy-6-all-trans-polyprenyl-1,4-benzoquinol <=> 5-Methoxy-2-methyl-3-(all-trans-polyprenyl)benzene-1,4-diol. S-Adenosyl-L-methionine + 2-Methoxy-6-all-trans-polyprenyl-1,4-benzoquinol <=> S-Adenosyl-L-homocysteine + 5-Methoxy-2-methyl-3-(all-trans-polyprenyl)benzene-1,4-diol (R09737, EC 2.1.1.201). Catalysed by 2-methoxy-6-polyprenyl-1,4-benzoquinol methylase: 18780666.
- 3,4-Dihydroxy-L-phenylalanine <=> 4,5-seco-Dopa. 3,4-Dihydroxy-L-phenylalanine + Oxygen <=> 4,5-seco-Dopa (R08836, EC 1.13.11.-). Catalysed by 4,5-DOPA dioxygenase extradiol: 18778485.
- Indoleglycerol phosphate <=> Indole. Indoleglycerol phosphate <=> Indole + D-Glyceraldehyde 3-phosphate (R02340, EC 4.2.1.20). Catalysed by tryptophan synthase alpha chain: 18768054, 18781611, 18782524, 18784424; tryptophan synthase beta chain: 18780610; tryptophan synthase beta chain: 18782681.
- Formononetin <=> 2'-Hydroxyformononetin. Formononetin + [Reduced NADPH---hemoprotein reductase] + Oxygen <=> 2'-Hydroxyformononetin + [Oxidized NADPH---hemoprotein reductase] + H2O (R06560, EC 1.14.14.89, 1.14.14.90). Catalysed by isoflavone/4'-methoxyisoflavone 2'-hydroxylase: 18773681, 18773715, 18774146, 18774496, 18774581, 18774650.
- Canthaxanthin <=> Phoenicoxanthin. Canthaxanthin + 2 Reduced ferredoxin + H+ + Oxygen <=> Phoenicoxanthin + 2 Oxidized ferredoxin + H2O (R07568, EC 1.14.15.24). Catalysed by beta-carotene 3-hydroxylase: 18777389, 18787302.
- Phoenicoxanthin <=> Astaxanthin. Phoenicoxanthin + 2 Reduced ferredoxin + H+ + Oxygen <=> Astaxanthin + 2 Oxidized ferredoxin + H2O (R07572, EC 1.14.15.24). Catalysed by beta-carotene 3-hydroxylase: 18777389, 18787302.
- L-Arogenate <=> L-Phenylalanine. L-Arogenate <=> L-Phenylalanine + H2O + CO2 (R00691, EC 4.2.1.51, 4.2.1.91). Catalysed by arogenate/prephenate dehydratase: 18772753, 18774516, 18778538.
- L-Glutamate + L-Cysteine => gamma-L-Glutamyl-L-cysteine. ATP + L-Glutamate + L-Cysteine <=> ADP + Orthophosphate + gamma-L-Glutamyl-L-cysteine (R00894, EC 6.3.2.2). Catalysed by glutamate---cysteine ligase: 18777525, 18777994.
- (S)-2,3-Epoxysqualene <=> Lupeol (R06466, EC 5.4.99.41). Catalysed by lupeol synthase: 18771897.
- beta-Sitosterol <=> Stigmasterol. beta-Sitosterol + NADPH + H+ + Oxygen <=> Stigmasterol + NADP+ + 2 H2O (R07489, EC 1.14.19.41). Catalysed by sterol 22-desaturase: 18778941.
- 24-Methylenecholesterol <=> 24-epi-Campesterol. 24-Methylenecholesterol + NADPH + H+ <=> 24-epi-Campesterol + NADP+ (R11096, EC 1.3.1.-). Catalysed by Delta24-sterol reductase: 18793320.
- 24-epi-Campesterol <=> Brassicasterol. 24-epi-Campesterol + NADPH + H+ + Oxygen <=> Brassicasterol + NADP+ + 2 H2O (R11097, EC 1.14.19.41). Catalysed by sterol 22-desaturase: 18778941.
- Campest-4-en-3-one <=> 5alpha-Campestan-3-one. Campest-4-en-3-one + NADPH + H+ <=> 5alpha-Campestan-3-one + NADP+ (R07429, EC 1.3.1.22). Catalysed by steroid 5-alpha-reductase: 18775232.
- Campestanol <=> 6-Deoxocathasterone. Campestanol + Oxygen + [Reduced NADPH---hemoprotein reductase] <=> 6-Deoxocathasterone + [Oxidized NADPH---hemoprotein reductase] + H2O (R07454, EC 1.14.14.178). Catalysed by steroid 22S-hydroxylase: 18770032; steroid 22S-hydroxylase: 18782463, 18784320.
- 6-Deoxocathasterone <=> 6-Deoxoteasterone. 6-Deoxocathasterone + Oxygen <=> 6-Deoxoteasterone + H2O (R07448, EC 1.14.-.-). Catalysed by 3-epi-6-deoxocathasterone 23-monooxygenase: 18771246; 3-epi-6-deoxocathasterone 23-monooxygenase: 18784338.
- 6-Deoxoteasterone <=> 3-Dehydro-6-deoxoteasterone. 6-Deoxoteasterone + [Reduced NADPH---hemoprotein reductase] + Oxygen <=> 3-Dehydro-6-deoxoteasterone + [Oxidized NADPH---hemoprotein reductase] + 2 H2O (R12965, EC 1.14.19.79). Catalysed by 3beta,22alpha-dihydroxysteroid 3-dehydrogenase: 18785088.
- 6-Oxocampestanol <=> Cathasterone. 6-Oxocampestanol + Oxygen + NADPH <=> Cathasterone + NADP+ + H2O (R07430, EC 1.14.13.-). Catalysed by steroid 22S-hydroxylase: 18770032.
- Cathasterone <=> Teasterone. Cathasterone + Oxygen + Reduced acceptor <=> Teasterone + H2O + Acceptor (R07431, EC 1.14.-.-). Catalysed by 3-epi-6-deoxocathasterone 23-monooxygenase: 18771246; 3-epi-6-deoxocathasterone 23-monooxygenase: 18784338.
- Typhasterol <=> Castasterone. Typhasterol + NADPH + H+ + Oxygen <=> Castasterone + NADP+ + H2O (R07470, EC 1.14.-.-). Catalysed by typhasterol/6-deoxotyphasterol 2alpha-hydroxylase: 18783701.
- trans,trans-Farnesyl diphosphate <=> ditrans,polycis-Polyprenyl diphosphate. trans,trans-Farnesyl diphosphate + n Isopentenyl diphosphate <=> ditrans,polycis-Polyprenyl diphosphate + n Diphosphate (R05556, EC 2.5.1.87). Catalysed by ditrans,polycis-polyprenyl diphosphate synthase: 18768152, 18768182, 18768576, 18769892, 18775473, 18791487.
- trans,trans-Farnesyl diphosphate <=> alpha-Farnesene. trans,trans-Farnesyl diphosphate <=> alpha-Farnesene + Diphosphate (R08696, EC 4.2.3.46). Catalysed by alpha-farnesene synthase: 18779527, 18780802, 18781109.
- trans,trans-Farnesyl diphosphate <=> S-Farnesyl protein. trans,trans-Farnesyl diphosphate + Protein-cysteine <=> S-Farnesyl protein + Diphosphate (R09844, EC 2.5.1.58). Catalysed by protein farnesyltransferase subunit beta: 18782183; protein farnesyltransferase/geranylgeranyltransferase type-1 subunit alpha: 109947641.
- S-Farnesyl protein <=> Protein C-terminal S-farnesyl-L-cysteine. S-Farnesyl protein + H2O <=> Protein C-terminal S-farnesyl-L-cysteine + Peptide (R09845, EC 3.4.24.84). Catalysed by STE24 endopeptidase: 18784558; intramembrane prenyl-peptidase: 18771726.
- Protein C-terminal S-farnesyl-L-cysteine <=> Protein C-terminal S-farnesyl-L-cysteine methyl ester. S-Adenosyl-L-methionine + Protein C-terminal S-farnesyl-L-cysteine <=> S-Adenosyl-L-homocysteine + Protein C-terminal S-farnesyl-L-cysteine methyl ester (R04496, EC 2.1.1.100). Catalysed by protein-S-isoprenylcysteine O-methyltransferase: 18790090.
- Farnesylcysteine <=> 2-trans,6-trans-Farnesal. Farnesylcysteine + Oxygen + H2O <=> 2-trans,6-trans-Farnesal + L-Cysteine + Hydrogen peroxide (R09562, EC 1.8.3.5, 1.8.3.6). Catalysed by prenylcysteine oxidase / farnesylcysteine lyase: 18780160.
- Protein C-terminal S-farnesyl-L-cysteine <=> Protein C-terminal S-farnesyl-L-cysteine methyl ester. Protein C-terminal S-farnesyl-L-cysteine + Methanol <=> Protein C-terminal S-farnesyl-L-cysteine methyl ester + H2O (R09846, EC 3.1.1.-). Catalysed by prenylcysteine alpha-carboxyl methylesterase: 18782781, 18788471.
- Lanosterol <=> 4,4-Dimethyl-5alpha-cholesta-8,14,24-trien-3beta-ol. Lanosterol + 6 Reduced ferredoxin + 6 H+ + 3 Oxygen <=> 4,4-Dimethyl-5alpha-cholesta-8,14,24-trien-3beta-ol + Formate + 6 Oxidized ferredoxin + 4 H2O (R12323, EC 1.14.15.36). Catalysed by sterol 14alpha-demethylase: 18790148.
- Zymosterol <=> 5alpha-Cholest-8-en-3beta-ol. Zymosterol + NADPH + H+ <=> 5alpha-Cholest-8-en-3beta-ol + NADP+ (R07498, EC 1.3.1.72). Catalysed by Delta24-sterol reductase: 18793320.
- Acyl-carrier protein + Malonyl-CoA <=> Malonyl-[acyl-carrier protein]. Malonyl-CoA + Acyl-carrier protein <=> CoA + Malonyl-[acyl-carrier protein] (R01626, EC 2.3.1.39). Catalysed by [acyl-carrier-protein] S-malonyltransferase: 18772917.
- Acetyl-CoA + Oxaloacetate <=> Citrate. ATP + Citrate + CoA <=> ADP + Orthophosphate + Acetyl-CoA + Oxaloacetate (R00352, EC 2.3.3.8). Catalysed by ATP citrate (pro-S)-lyase: 18789553, 18793384, 18793697.
- Acetyl-CoA <=> Malonyl-CoA. ATP + Acetyl-CoA + HCO3- <=> ADP + Orthophosphate + Malonyl-CoA (R00742, EC 6.4.1.2). Catalysed by acetyl-CoA carboxylase, biotin carboxylase subunit: 18781239, 18791474; acetyl-CoA carboxylase carboxyl transferase subunit alpha: 18773276, 18787204; acetyl-CoA carboxylase carboxyl transferase subunit beta: accD (9978734); acetyl-CoA carboxylase biotin carboxyl carrier protein: 18769460, 18781625; acetyl-CoA carboxylase / biotin carboxylase 1: 18789357.
- Acetaldehyde <=> Acetate. Acetaldehyde + NAD+ + H2O <=> Acetate + NADH + H+ (R00710, EC 1.2.1.3). Catalysed by aldehyde dehydrogenase (NAD+): 18769757, 18777134, 18778473, 18788627, 18789616; aldehyde dehydrogenase family 7 member A1: 18770979.
- Acetate <=> Acetyl-CoA. ATP + Acetate + CoA <=> AMP + Diphosphate + Acetyl-CoA (R00235, EC 6.2.1.1). Catalysed by acetyl-CoA synthetase: 18783739; acetate/butyrate---CoA ligase: 18789170.
- Propanoyl-CoA + Acetyl-CoA <=> 2-Methylacetoacetyl-CoA. Propanoyl-CoA + Acetyl-CoA <=> CoA + 2-Methylacetoacetyl-CoA (R00927, EC 2.3.1.16). Catalysed by acetyl-CoA acyltransferase 1: 18767163, 18788473.
- cis-beta-D-Glucosyl-2-hydroxycinnamate <=> cis-2-Hydroxycinnamate. cis-beta-D-Glucosyl-2-hydroxycinnamate + H2O <=> cis-2-Hydroxycinnamate + D-Glucose (R04998, EC 3.2.1.21). Catalysed by beta-glucosidase: 18768044, 18770404, 18770798, 18773165, 18773544, 18773605, 18773710, 18773790, 18774589, 18775350, 18775538, 18776767, 18778261, 18785825, 18786590, 18787638, 18790233, 18792862; beta-glucosidase: 18771678, 18773178, 18773440, 18774307, 18774793, 18775509, 18786211, 18786784, 18787238; beta-glucosidase: 18777625, 18778439, 18779132.
- trans-Cinnamate <=> Cinnamoyl-CoA. ATP + trans-Cinnamate + CoA <=> AMP + Diphosphate + Cinnamoyl-CoA (R02255, EC 6.2.1.12). Catalysed by 4-coumarate--CoA ligase: 18767376, 18769172, 18770881, 18772555, 18775759, 18775963, 18781615, 18786755, 18791728, 18792004, 18792923.
- Cinnamoyl-CoA <=> p-Coumaroyl-CoA. Cinnamoyl-CoA + [Reduced NADPH---hemoprotein reductase] + Oxygen <=> p-Coumaroyl-CoA + [Oxidized NADPH---hemoprotein reductase] + H2O (R08815, EC 1.14.14.91). Catalysed by trans-cinnamate 4-monooxygenase: 18772818, 18791756.
- p-Coumaroyl-CoA <=> p-Coumaroyl quinic acid. p-Coumaroyl-CoA + Quinate <=> CoA + p-Coumaroyl quinic acid (R07432, EC 2.3.1.133). Catalysed by shikimate O-hydroxycinnamoyltransferase: 109946874, 109948145, 109948832, 109948912, 109950432, 18772575, 18779361, 18781918, 18781919, 18782712, 18782933, 18783095, 18783187, 18784459, 18790787.
- p-Coumaroyl quinic acid <=> Chlorogenate. p-Coumaroyl quinic acid + [Reduced NADPH---hemoprotein reductase] + Oxygen <=> Chlorogenate + [Oxidized NADPH---hemoprotein reductase] + H2O (R04342, EC 1.14.14.96). Catalysed by 5-O-(4-coumaroyl)-D-quinate 3'-monooxygenase: 18789678, 18789708, 18789709, 18792412.
- Caffeoyl-CoA <=> Chlorogenate. Caffeoyl-CoA + Quinate <=> CoA + Chlorogenate (R01945, EC 2.3.1.133). Catalysed by shikimate O-hydroxycinnamoyltransferase: 109946874, 109948145, 109948832, 109948912, 109950432, 18772575, 18779361, 18781918, 18781919, 18782712, 18782933, 18783095, 18783187, 18784459, 18790787.
- Caffeoyl-CoA <=> Eriodictyol chalcone. Caffeoyl-CoA + 3 Malonyl-CoA <=> Eriodictyol chalcone + 4 CoA + 3 CO2 (R07988, EC 2.3.1.74). Catalysed by chalcone synthase: 18766147, 18789485, 18793306.
- Very-long-chain acyl-CoA + Malonyl-CoA <=> Very-long-chain 3-oxoacyl-CoA. Very-long-chain acyl-CoA + Malonyl-CoA <=> Very-long-chain 3-oxoacyl-CoA + CO2 + CoA (R10825, EC 2.3.1.199). Catalysed by 3-ketoacyl-CoA synthase: 109946455, 18767026, 18768236, 18769222, 18774919, 18784606, 18784627, 18785426, 18785809, 18786164, 18786238, 18786995, 18788924, 18789438, 18790858, 18790923, 18791652, 18792826, 18793078, 18793503.
- Malonyl-CoA <=> Dodecanoyl-[acyl-carrier protein]. Malonyl-CoA + Acetyl-CoA <=> Dodecanoyl-[acyl-carrier protein] (R11671). Catalysed by 3-oxoacyl-[acyl-carrier protein] reductase: 109946285, 18766981, 18777704, 18788054, 18789965; enoyl-[acyl-carrier protein] reductase I: 18770437, 18772294; [acyl-carrier-protein] S-malonyltransferase: 18772917.
- 4-Hydroxybenzoate + all-trans-Nonaprenyl diphosphate <=> 3-Nonaprenyl-4-hydroxybenzoate. all-trans-Nonaprenyl diphosphate + 4-Hydroxybenzoate <=> Diphosphate + 3-Nonaprenyl-4-hydroxybenzoate (R07273, EC 2.5.1.39). Catalysed by 4-hydroxybenzoate polyprenyltransferase: 18781045, 18789410, 18793931.
- (9Z,12Z,15Z)-Octadecatrienoic acid <=> 9(S)-HPOT. (9Z,12Z,15Z)-Octadecatrienoic acid + Oxygen <=> 9(S)-HPOT (R07864, EC 1.13.11.12). Catalysed by lipoxygenase: 18766622, 18773995, 18781374, 18783171, 18784763, 18787140, 18787524, 18793349.
- 9(S)-HPOT <=> 9,10-EOT. 9(S)-HPOT <=> 9,10-EOT + H2O (R07865, EC 4.2.1.92). Catalysed by hydroperoxide dehydratase: 18768766, 18789632.
- 9(S)-HPOT <=> 3,6-Nonadienal + 9-Oxononanoic acid. 9(S)-HPOT <=> 9-Oxononanoic acid + 3,6-Nonadienal (R07868). Catalysed by hydroperoxide lyase: 18783228.
- (9Z,12Z,15Z)-Octadecatrienoic acid <=> 2(R)-HPOT. (9Z,12Z,15Z)-Octadecatrienoic acid + Oxygen <=> 2(R)-HPOT (R12775, EC 1.13.11.92). Catalysed by fatty acid alpha-dioxygenase: 18777310.
- 13(S)-HPOT <=> 3-Hexenal + 12-Oxo-9(Z)-dodecenoic acid. 13(S)-HPOT <=> 12-Oxo-9(Z)-dodecenoic acid + 3-Hexenal (R07870). Catalysed by hydroperoxide lyase: 18783228.
- 3-Hexenal <=> 3-Hexenol. 3-Hexenal + NADH + H+ <=> 3-Hexenol + NAD+ (R10783, EC 1.1.1.1). Catalysed by alcohol dehydrogenase class-P: 18766308, 18766425, 18766820, 18767052, 18767541, 18767780.
- (E)-Phenylacetaldoxime <=> (Z)-Phenylacetaldehyde oxime (R10041, EC 1.14.14.44). Catalysed by phenylacetaldehyde oxime monooxygenase: 18776644.
- (Z)-Phenylacetaldehyde oxime <=> Phenylacetonitrile. (Z)-Phenylacetaldehyde oxime <=> Phenylacetonitrile + H2O (R07638, EC 1.14.14.44). Catalysed by phenylacetaldehyde oxime monooxygenase: 18776644.
- Phenylacetonitrile <=> Mandelonitrile. Phenylacetonitrile + [Reduced NADPH---hemoprotein reductase] + Oxygen <=> Mandelonitrile + [Oxidized NADPH---hemoprotein reductase] + H2O (R11733, EC 1.14.14.44). Catalysed by phenylacetaldehyde oxime monooxygenase: 18776644.
- Mandelonitrile <=> Hydrogen cyanide. Mandelonitrile <=> Hydrogen cyanide + Benzaldehyde (R01767, EC 4.1.2.10). Catalysed by (R)-mandelonitrile lyase: 109946273, 109946518, 109946533, 109946707, 109946708, 109946737, 109948219, 109948555, 18788267, 18788307, 18789360, 18790170, 18790921, 18792725, 18792970.
- L-Cysteine + Hydrogen cyanide <=> 3-Cyano-L-alanine. L-Cysteine + Hydrogen cyanide <=> Hydrogen sulfide + 3-Cyano-L-alanine (R03524, EC 4.4.1.9). Catalysed by L-3-cyanoalanine synthase/ cysteine synthase: 18786519.
- 3-Cyano-L-alanine <=> L-Aspartate. 3-Cyano-L-alanine + 2 H2O <=> L-Aspartate + Ammonia (R00486, EC 3.5.5.4). Catalysed by beta-cyano-L-alanine hydratase/nitrilase: 18770202, 18774569.
- L-Aspartate <=> Oxaloacetate. L-Aspartate + 2-Oxoglutarate <=> Oxaloacetate + L-Glutamate (R00355, EC 2.6.1.1). Catalysed by aspartate aminotransferase, chloroplastic: 18791014; aspartate aminotransferase, cytoplasmic: 18789734, 18792440; aspartate aminotransferase, mitochondrial: 18783045.
- Oxaloacetate <=> Phosphoenolpyruvate. ATP + Oxaloacetate <=> ADP + Phosphoenolpyruvate + CO2 (R00341, EC 4.1.1.49). Catalysed by phosphoenolpyruvate carboxykinase (ATP): 18771972, 18775166, 18790559.
- Pyruvate <=> Phosphoenolpyruvate. ATP + Pyruvate <=> ADP + Phosphoenolpyruvate (R00200, EC 2.7.1.40). Catalysed by pyruvate kinase: 18766255, 18770673, 18771977, 18777684, 18779005, 18780648, 18787417, 18791949.
- Pyruvate <=> Acetyl-CoA. Pyruvate + CoA + NAD+ <=> Acetyl-CoA + CO2 + NADH + H+ (R00209, EC 1.2.1.104). Catalysed by pyruvate dehydrogenase E1 component subunit alpha: 18784724, 18789499; pyruvate dehydrogenase E1 component subunit beta: 18779082, 18788495; dihydrolipoyl dehydrogenase: 18789271, 18793393; pyruvate dehydrogenase E2 component (dihydrolipoyllysine-residue acetyltransferase): 18767229, 18782859, 18785777, 18791076.
- Phenylacetothiohydroximate <=> Benzyl-desulfoglucosinolate. UDP-glucose + Phenylacetothiohydroximate <=> UDP + Desulfoglucotropeolin (R03213, EC 2.4.1.195). Catalysed by N-hydroxythioamide S-beta-glucosyltransferase: 18776421, 18794038.
- Caffeate <=> Caffeoyl-CoA. ATP + Caffeate + CoA <=> AMP + Diphosphate + Caffeoyl-CoA (R01943, EC 6.2.1.12). Catalysed by 4-coumarate--CoA ligase: 18767376, 18769172, 18770881, 18772555, 18775759, 18775963, 18781615, 18786755, 18791728, 18792004, 18792923.
- Caffeate <=> Ferulate. S-Adenosyl-L-methionine + Caffeate <=> S-Adenosyl-L-homocysteine + Ferulate (R03366, EC 2.1.1.68). Catalysed by caffeic acid 3-O-methyltransferase / acetylserotonin O-methyltransferase / flavone 3'-O-methyltransferase: 18776084, 18784868, 18786300, 18786738, 18786962, 18787303, 18790301.
- Ferulate <=> Feruloyl-CoA. ATP + Ferulate + CoA <=> AMP + Diphosphate + Feruloyl-CoA (R02194, EC 6.2.1.12). Catalysed by 4-coumarate--CoA ligase: 18767376, 18769172, 18770881, 18772555, 18775759, 18775963, 18781615, 18786755, 18791728, 18792004, 18792923.
- 5-Hydroxyferuloyl-CoA <=> 5-Hydroxyconiferaldehyde. 5-Hydroxyferuloyl-CoA + NADPH + H+ <=> 5-Hydroxyconiferaldehyde + CoA + NADP+ (R06569, EC 1.2.1.44). Catalysed by cinnamoyl-CoA reductase: 18782836, 18783603, 18784457.
- 5-Hydroxyconiferaldehyde <=> 5-Hydroxyconiferyl alcohol. 5-Hydroxyconiferaldehyde + NADPH + H+ <=> 5-Hydroxyconiferyl alcohol + NADP+ (R06570, EC 1.1.1.195). Catalysed by cinnamyl-alcohol dehydrogenase: 18767368, 18767388, 18777851, 18780288, 18784198, 18790446; cinnamyl-alcohol dehydrogenase: 18778395, 18779389.
- 5-Hydroxyconiferyl alcohol <=> Sinapyl alcohol. 5-Hydroxyconiferyl alcohol + S-Adenosyl-L-methionine <=> Sinapyl alcohol + S-Adenosyl-L-homocysteine (R06577, EC 2.1.1.68). Catalysed by caffeic acid 3-O-methyltransferase / acetylserotonin O-methyltransferase / flavone 3'-O-methyltransferase: 18776084, 18784868, 18786300, 18786738, 18786962, 18787303, 18790301.
- Sinapyl alcohol <=> Syringyl lignin (R03919, EC 1.11.1.7). Catalysed by peroxidase: 18767228, 18767441, 18768241, 18769190, 18769477, 18769960, 18770065, 18771351, 18771476, 18771601, 18771961, 18771981, 18772509, 18772528, 18772631, 18772634, 18773006, 18773098, 18773331, 18773398, 18773443, 18773464, 18773757, 18773781, 18774150, 18774459, 18774491, 18774584, 18774869, 18775243, 18775415, 18775501, 18775525, 18775965, 18776157, 18776335, 18778832, 18778890, 18779566, 18779847, 18780772, 18780810, 18781284, 18782145, 18782209, 18782530, 18782936, 18784375, 18784960, 18785759, 18786174, 18787098, 18787352, 18788700, 18789516, 18789526, 18790724, 18790823, 18790974, 18791044, 18791564, 18792573, 18792576, 18792772, 18793513, 18793780, 18793843, 18793937; peroxiredoxin 6: 18790191.
- 5-Hydroxyferuloyl-CoA <=> Sinapoyl-CoA. 5-Hydroxyferuloyl-CoA + S-Adenosyl-L-methionine <=> Sinapoyl-CoA + S-Adenosyl-L-homocysteine (R06578, EC 2.1.1.104). Catalysed by caffeoyl-CoA O-methyltransferase: 109946237, 18767560, 18771033, 18786011.
- Feruloyl-CoA <=> 6-Hydroxyferuloyl-CoA. Feruloyl-CoA + 2-Oxoglutarate + Oxygen <=> 6-Hydroxyferuloyl-CoA + Succinate + CO2 (R11549, EC 1.14.11.61). Catalysed by feruloyl-CoA 6-hydroxylase: 18772442.
- Scopoletin <=> Scopolin. UDP-glucose + Scopoletin <=> UDP + Scopolin (R03594, EC 2.4.1.128). Catalysed by scopoletin glucosyltransferase: 109946305, 18767247, 18767506, 18767656, 18768265, 18768297, 18768382.
- Scopoletin <=> Fraxetin. Scopoletin + 2-Oxoglutarate + Oxygen <=> Fraxetin + Succinate + CO2 (R12222, EC 1.14.11.60). Catalysed by scopoletin 8-hydroxylase: 18778908.
- Fraxetin <=> Sideretin. Fraxetin + [Reduced NADPH---hemoprotein reductase] + Oxygen <=> Sideretin + [Oxidized NADPH---hemoprotein reductase] + H2O (R12223, EC 1.14.14.164). Catalysed by fraxetin 5-hydroxylase: 18789706.
- Ferulate <=> 5-Hydroxyferulic acid. Ferulate + NADPH + H+ + Oxygen <=> 5-Hydroxyferulic acid + NADP+ + H2O (R07440, EC 1.14.13.-). Catalysed by ferulate-5-hydroxylase: 18768550, 18771703.
- 5-Hydroxyferulic acid <=> Sinapate. S-Adenosyl-L-methionine + 5-Hydroxyferulic acid <=> S-Adenosyl-L-homocysteine + Sinapate (R02379, EC 2.1.1.68). Catalysed by caffeic acid 3-O-methyltransferase / acetylserotonin O-methyltransferase / flavone 3'-O-methyltransferase: 18776084, 18784868, 18786300, 18786738, 18786962, 18787303, 18790301.
- Sinapate <=> Sinapoyl-CoA. ATP + Sinapate + CoA <=> AMP + Diphosphate + Sinapoyl-CoA (R02221, EC 6.2.1.12). Catalysed by 4-coumarate--CoA ligase: 18767376, 18769172, 18770881, 18772555, 18775759, 18775963, 18781615, 18786755, 18791728, 18792004, 18792923.
- 5-Hydroxyferulic acid <=> 5-Hydroxyferuloyl-CoA. 5-Hydroxyferulic acid + CoA + ATP <=> 5-Hydroxyferuloyl-CoA + AMP + Diphosphate (R06583, EC 6.2.1.12). Catalysed by 4-coumarate--CoA ligase: 18767376, 18769172, 18770881, 18772555, 18775759, 18775963, 18781615, 18786755, 18791728, 18792004, 18792923.
- L-Tyrosine <=> 3,4-Dihydroxy-L-phenylalanine. Oxygen + 2 L-Tyrosine <=> 2 3,4-Dihydroxy-L-phenylalanine (R00031, EC 1.10.3.1). Catalysed by polyphenol oxidase: 18778195, 18778665, 18781299, 18781346, 18781410.
- 3,4-Dihydroxy-L-phenylalanine <=> Dopamine. 3,4-Dihydroxy-L-phenylalanine <=> Dopamine + CO2 (R02080, EC 4.1.1.28). Catalysed by aromatic-L-amino-acid/L-tryptophan decarboxylase: 18766828, 18774593, 18779575, 18779803, 18782580.
- Dopamine <=> 3,4-Dihydroxyphenylacetaldehyde. Dopamine + H2O + Oxygen <=> 3,4-Dihydroxyphenylacetaldehyde + Ammonia + Hydrogen peroxide (R04300, EC 1.4.3.21). Catalysed by primary-amine oxidase: 18777108, 18777493, 18790222, 18790558, 18791561, 18792067.
- L-Tyrosine <=> 3-(4-Hydroxyphenyl)pyruvate. L-Tyrosine + 2-Oxoglutarate <=> 3-(4-Hydroxyphenyl)pyruvate + L-Glutamate (R00734, EC 2.6.1.1, 2.6.1.5, 2.6.1.9). Catalysed by aspartate aminotransferase, chloroplastic: 18791014; tyrosine aminotransferase: 18765981, 18766018, 18780545; histidinol-phosphate aminotransferase: 18774982; aspartate aminotransferase, cytoplasmic: 18789734, 18792440; aspartate aminotransferase, mitochondrial: 18783045; bifunctional aspartate aminotransferase and glutamate/aspartate-prephenate aminotransferase: 18772763.
- L-Tyrosine <=> Tyramine. L-Tyrosine <=> Tyramine + CO2 (R00736, EC 4.1.1.28). Catalysed by aromatic-L-amino-acid/L-tryptophan decarboxylase: 18766828, 18774593, 18779575, 18779803, 18782580.
- Caffeic aldehyde <=> Caffeoyl-CoA. Caffeic aldehyde + CoA + NADP+ <=> Caffeoyl-CoA + NADPH + H+ (R01941, EC 1.2.1.44). Catalysed by cinnamoyl-CoA reductase: 18782836, 18783603, 18784457.
- Caffeic aldehyde <=> Caffeyl alcohol. Caffeic aldehyde + NADPH + H+ <=> Caffeyl alcohol + NADP+ (R06571, EC 1.1.1.195). Catalysed by cinnamyl-alcohol dehydrogenase: 18767368, 18767388, 18777851, 18780288, 18784198, 18790446.
- Caffeyl alcohol <=> Coniferyl alcohol. Caffeyl alcohol + S-Adenosyl-L-methionine <=> Coniferyl alcohol + S-Adenosyl-L-homocysteine (R06575, EC 2.1.1.68). Catalysed by caffeic acid 3-O-methyltransferase / acetylserotonin O-methyltransferase / flavone 3'-O-methyltransferase: 18776084, 18784868, 18786300, 18786738, 18786962, 18787303, 18790301.
- Coniferyl alcohol <=> Coniferin. UDP-glucose + Coniferyl alcohol <=> UDP + Coniferin (R02594, EC 2.4.1.111). Catalysed by coniferyl-alcohol glucosyltransferase: 18769331, 18770907.
- Coniferyl alcohol <=> Guaiacyl lignin (R02596, EC 1.11.1.7). Catalysed by peroxidase: 18767228, 18767441, 18768241, 18769190, 18769477, 18769960, 18770065, 18771351, 18771476, 18771601, 18771961, 18771981, 18772509, 18772528, 18772631, 18772634, 18773006, 18773098, 18773331, 18773398, 18773443, 18773464, 18773757, 18773781, 18774150, 18774459, 18774491, 18774584, 18774869, 18775243, 18775415, 18775501, 18775525, 18775965, 18776157, 18776335, 18778832, 18778890, 18779566, 18779847, 18780772, 18780810, 18781284, 18782145, 18782209, 18782530, 18782936, 18784375, 18784960, 18785759, 18786174, 18787098, 18787352, 18788700, 18789516, 18789526, 18790724, 18790823, 18790974, 18791044, 18791564, 18792573, 18792576, 18792772, 18793513, 18793780, 18793843, 18793937; peroxiredoxin 6: 18790191.
- Coniferyl alcohol <=> 5-Hydroxyconiferyl alcohol. Coniferyl alcohol + NADPH + H+ + Oxygen <=> 5-Hydroxyconiferyl alcohol + NADP+ + H2O (R06573, EC 1.14.13.-). Catalysed by ferulate-5-hydroxylase: 18768550, 18771703.
- Caffeic aldehyde <=> Coniferyl aldehyde. Caffeic aldehyde + S-Adenosyl-L-methionine <=> Coniferyl aldehyde + S-Adenosyl-L-homocysteine (R06574, EC 2.1.1.68). Catalysed by caffeic acid 3-O-methyltransferase / acetylserotonin O-methyltransferase / flavone 3'-O-methyltransferase: 18776084, 18784868, 18786300, 18786738, 18786962, 18787303, 18790301.
- Coniferyl aldehyde <=> Ferulate. Coniferyl aldehyde + H2O + NAD+ <=> Ferulate + NADH + H+ (R05700, EC 1.2.1.68). Catalysed by coniferyl-aldehyde dehydrogenase: 18769769.
- Coniferyl aldehyde <=> Ferulate. Coniferyl aldehyde + H2O + NADP+ <=> Ferulate + NADPH + H+ (R05701, EC 1.2.1.68). Catalysed by coniferyl-aldehyde dehydrogenase: 18769769.
- 4-Coumaryl alcohol <=> 4-Hydroxycinnamyl alcohol 4-D-glucoside. UDP-glucose + 4-Coumaryl alcohol <=> UDP + 4-Hydroxycinnamyl alcohol 4-D-glucoside (R04005, EC 2.4.1.111). Catalysed by coniferyl-alcohol glucosyltransferase: 18769331, 18770907.
- 4-Coumaryl alcohol <=> p-Hydroxyphenyl lignin (R04007, EC 1.11.1.7). Catalysed by peroxidase: 18767228, 18767441, 18768241, 18769190, 18769477, 18769960, 18770065, 18771351, 18771476, 18771601, 18771961, 18771981, 18772509, 18772528, 18772631, 18772634, 18773006, 18773098, 18773331, 18773398, 18773443, 18773464, 18773757, 18773781, 18774150, 18774459, 18774491, 18774584, 18774869, 18775243, 18775415, 18775501, 18775525, 18775965, 18776157, 18776335, 18778832, 18778890, 18779566, 18779847, 18780772, 18780810, 18781284, 18782145, 18782209, 18782530, 18782936, 18784375, 18784960, 18785759, 18786174, 18787098, 18787352, 18788700, 18789516, 18789526, 18790724, 18790823, 18790974, 18791044, 18791564, 18792573, 18792576, 18792772, 18793513, 18793780, 18793843, 18793937; peroxiredoxin 6: 18790191.
- 5-O-Caffeoylshikimic acid <=> Caffeate. 5-O-Caffeoylshikimic acid + H2O <=> Caffeate + Shikimate (R10701, EC 3.1.1.-). Catalysed by caffeoylshikimate esterase: 18767467, 18777009, 18781787, 18785179, 18790537.
- Sinapoyl aldehyde <=> Sinapoyl-CoA. Sinapoyl aldehyde + CoA + NADP+ <=> Sinapoyl-CoA + NADPH + H+ (R02220, EC 1.2.1.44). Catalysed by cinnamoyl-CoA reductase: 18782836, 18783603, 18784457.
- Sinapoyl aldehyde <=> Sinapate. Sinapoyl aldehyde + NAD+ + H2O <=> Sinapate + NADH + H+ (R07441, EC 1.2.1.68). Catalysed by coniferyl-aldehyde dehydrogenase: 18769769.
- Sinapoyl aldehyde <=> Sinapate. Sinapoyl aldehyde + NADP+ + H2O <=> Sinapate + NADPH + H+ (R07442, EC 1.2.1.68). Catalysed by coniferyl-aldehyde dehydrogenase: 18769769.
- Geranylgeranyl diphosphate <=> Phytyl diphosphate. Geranylgeranyl diphosphate + 3 H+ + 3 NADPH <=> Phytyl diphosphate + 3 NADP+ (R02063, EC 1.3.1.83). Catalysed by geranylgeranyl diphosphate/geranylgeranyl-bacteriochlorophyllide a reductase: 18772334, 18776056.
- Geranylgeranyl diphosphate <=> all-trans-Nonaprenyl diphosphate. Geranylgeranyl diphosphate + 5 Isopentenyl diphosphate <=> all-trans-Nonaprenyl diphosphate + 5 Diphosphate (R09251, EC 2.5.1.85). Catalysed by all-trans-nonaprenyl-diphosphate synthase: 18778932.
- (E,E)-Geranyllinalool <=> (E,E)-4,8,12-Trimethyltrideca-1,3,7,11-tetraene. (E,E)-Geranyllinalool + [Reduced NADPH---hemoprotein reductase] + Oxygen <=> (E,E)-4,8,12-Trimethyltrideca-1,3,7,11-tetraene + But-3-en-2-one + [Oxidized NADPH---hemoprotein reductase] + 2 H2O (R10562, EC 1.14.14.58). Catalysed by trimethyltridecatetraene/dimethylnonatriene synthase: 18766764, 18767393, 18767463.
- ent-7alpha-Hydroxykaur-16-en-19-oic acid <=> 6beta,7beta-Dihydroxykaurenoic acid. ent-7alpha-Hydroxykaur-16-en-19-oic acid + [Reduced NADPH---hemoprotein reductase] + Oxygen <=> 6beta,7beta-Dihydroxykaurenoic acid + [Oxidized NADPH---hemoprotein reductase] + H2O (R06296, EC 1.14.14.107). Catalysed by ent-kaurenoic acid monooxygenase: 18776554, 18776771, 18784549, 18784550, 18785864, 18786347, 18786970.
- all-trans-Neurosporene <=> beta-Zeacarotene (R04801, EC 5.5.1.19). Catalysed by lycopene beta-cyclase: 18771811.
- Dimethylallyl diphosphate <=> tRNA containing 6-isopentenyladenosine. Dimethylallyl diphosphate + tRNA adenine <=> Diphosphate + tRNA containing 6-isopentenyladenosine (R01122, EC 2.5.1.75). Catalysed by tRNA dimethylallyltransferase: 18773130, 18778576.
- cis-Zeatin <=> O-beta-D-Glucopyranosyl-cis-zeatin. UDP-glucose + cis-Zeatin <=> UDP + O-beta-D-Glucopyranosyl-cis-zeatin (R07260, EC 2.4.1.215). Catalysed by cis-zeatin O-glucosyltransferase: 18771083.

This pathway is Biosynthesis of secondary metabolites - Prunus persica (peach).
KEGG pathway pper01110
